Citrate cycle (TCA cycle) in an organism or community that the file does not name
Subsystem of newmethylococcus_new (xinlia/BuildGEM), a genome-scale metabolic model of an organism or community that the file does not name. It holds 9 reactions and 12 genes.

reaction | equation | compartment | EC | gene rule | PMID
R02164: succinate:quinone oxidoreductase | Succinic acid + Quinone => trans-Butenedioic acid + Reduced quinone | cytoplasm | 1.3.5.1 | MCA1542 and MCA1548 and MCA1549 and MCA1550 | -
R01082: (S)-malate hydro-lyase (fumarate-forming) | Malic acid <=> H2O + trans-Butenedioic acid | cytoplasm | 4.2.1.2 | MCA1543 | -
R01900: isocitrate hydro-lyase (cis-aconitate-forming) | Isocitric acid <=> H2O + cis-Aconitic acid | cytoplasm | 4.2.1.3 | MCA2485 | -
R01325: citrate hydro-lyase (cis-aconitate-forming) | 2-Hydroxytricarballylic acid <=> H2O + cis-Aconitic acid | cytoplasm | 4.2.1.3 | MCA2485 | -
R00709: isocitrate:NAD+ oxidoreductase (decarboxylating) | NAD+ + Isocitric acid <=> Hydron + CO2 + Reduced nicotinamide adenine dinucleotide + Oxoglutaric acid; | cytoplasm | 1.1.1.41 | MCA3071 | -
R00342: (S)-malate:NAD+ oxidoreductase | NAD+ + Malic acid <=> Hydron + Reduced nicotinamide adenine dinucleotide + Oxalacetic acid | cytoplasm | 1.1.1.37 | MCA0610 | -
R00351: acetyl-CoA:oxaloacetate C-acetyltransferase (thioester-hydrolysing) | CoA + 2-Hydroxytricarballylic acid <=> H2O + Acetyl coenzyme A + Oxalacetic acid | cytoplasm | 2.3.3.16 | MCA0847 | -
R00621: 2-Oxoglutarate:Thiamin diphosphate 2-oxidoreductase(decarboxylating | Oxoglutaric acid; + Thiamin diphosphate => CO2 + 3-Carboxy-1-hydroxypropyl-ThPP | cytoplasm | 1.2.4.2 | MCA1952 | -
R00405: Succinate:CoA ligase (ADP-forming) | ATP + CoA + Succinic acid => Adenosine 5'-diphosphate + Phosphoric acid + Succinyl-CoA | cytoplasm | 6.2.1.5 | MCA0967 and MCA0968 | -